One subsystem of AGORA2 Escherichia coli MP021017 9, a genome-scale metabolic model of Escherichia coli MP021017 9, version 2.01: 1151 reactions (part 1 of 6).

- 1,5-Diaminopentane [extracellular space] <=> 1,5-Diaminopentane [periplasm]. 1,5-Diaminopentane diffusion extracellular to periplasm, no gene assigned.
- 1,5-Diaminopentane [cytosol] + H+ [periplasm] + L-lysine [periplasm] <=> 1,5-Diaminopentane [periplasm] + H+ [cytosol] + L-lysine [cytosol]. Lysine/Cadaverine antiporter, periplasmatic, no gene assigned.
- H+ [periplasm] + L-lysine [periplasm] <=> H+ [cytosol] + L-lysine [cytosol]. L-lysine reversible transport via proton symport, periplasmatic, no gene assigned.
- H+ [periplasm] + L-lysine [cytosol] => H+ [cytosol] + L-lysine [periplasm]. L-lysine transport out via proton antiport (cytoplasm to extracellular), periplasmatic, no gene assigned.
- L-lysine [extracellular space] <=> L-lysine [periplasm]. L-lysine diffusion extracellular to periplasm, no gene assigned.
- 1,5-Diaminopentane [cytosol] => 1,5-Diaminopentane [periplasm]. 1,5-Diaminopentane (cadaverine) export, periplasmatic, no gene assigned.
- 1-hydroxy S-ibuprofen-glucuronide [extracellular space] <=> 1-hydroxy S-ibuprofen-glucuronide [periplasm]. 1-hydroxy S-ibuprofen-glucuronide diffusion extracellular to periplasm, no gene assigned.
- 1-hydroxy S-ibuprofen-glucuronide [periplasm] + H+ [periplasm] => 1-hydroxy S-ibuprofen-glucuronide [cytosol] + H+ [cytosol]. Glucuronate transport in via proton symport (in),1-hydroxy S-ibuprofen-glucuronide, periplasmatic, no gene assigned.
- 1-hydroxy S-ibuprofen [cytosol] => 1-hydroxy S-ibuprofen [periplasm]. beta-glucuronidase reaction product export,1-hydroxy S-ibuprofen, periplasmatic, no gene assigned.
- 1-hydroxy S-ibuprofen [extracellular space] <=> 1-hydroxy S-ibuprofen [periplasm]. 1-hydroxy S-ibuprofen diffusion extracellular to periplasm, no gene assigned.
- 1-OH-midazolam-glucuronide [extracellular space] <=> 1-OH-midazolam-glucuronide [periplasm]. 1-OH-midazolam-glucuronide diffusion extracellular to periplasm, no gene assigned.
- 1-OH-midazolam-glucuronide [periplasm] + H+ [periplasm] => 1-OH-midazolam-glucuronide [cytosol] + H+ [cytosol]. Glucuronate transport in via proton symport 1-OH-midazolam-glucuronide, periplasmatic, no gene assigned.
- 1-OH-midazolam [cytosol] => 1-OH-midazolam [periplasm]. beta-glucuronidase reaction product export 1-OH-midazolam, periplasmatic, no gene assigned.
- 1-OH-midazolam [extracellular space] <=> 1-OH-midazolam [periplasm]. 1-OH-midazolam diffusion extracellular to periplasm, no gene assigned.
- 2-Dehydro-3-deoxy-D-gluconate [extracellular space] <=> 2-Dehydro-3-deoxy-D-gluconate [periplasm]. 2-Dehydro-3-deoxy-D-gluconate diffusion extracellular to periplasm, no gene assigned.
- 2-Dehydro-3-deoxy-D-gluconate [periplasm] + H+ [periplasm] <=> 2-Dehydro-3-deoxy-D-gluconate [cytosol] + H+ [cytosol]. 2-dehydro-3-deoxy-D-gluconate transport via proton symport, reversible, periplasmatic, no gene assigned.
- 2-Demethylmenaquinone 8 [extracellular space] <=> 2-Demethylmenaquinone 8 [periplasm]. 2-Demethylmenaquinone 8 diffusion extracellular to periplasm, no gene assigned.
- 2-Demethylmenaquinone 8 [periplasm] + ATP [cytosol] + H2O [cytosol] => 2-Demethylmenaquinone 8 [cytosol] + ADP [cytosol] + H+ [cytosol] + phosphate [cytosol]. 2-Demethylmenaquinone 8 uptake via ABC transporter, periplasmatic, no gene assigned.
- 2-hydroxy-atorvastatin-acyl-glucuronide [extracellular space] <=> 2-hydroxy-atorvastatin-acyl-glucuronide [periplasm]. 2-hydroxy-atorvastatin-acyl-glucuronide diffusion extracellular to periplasm, no gene assigned.
- 2-hydroxy-atorvastatin-acyl-glucuronide [periplasm] + H+ [periplasm] => 2-hydroxy-atorvastatin-acyl-glucuronide [cytosol] + H+ [cytosol]. Glucuronate transport in via proton symport 2-hydroxy-atorvastatin-acyl-glucuronide, periplasmatic, no gene assigned.
- 2-hydroxy-atorvastatin-acid / ortho-hydroxy-atorvastatin acid [cytosol] => 2-hydroxy-atorvastatin-acid / ortho-hydroxy-atorvastatin acid [periplasm]. beta-glucuronidase reaction product export 2-hydroxy-atorvastatin-acid / ortho-hydroxy-atorvastatin acid, periplasmatic, no gene assigned.
- 2-hydroxy-atorvastatin-acid / ortho-hydroxy-atorvastatin acid [extracellular space] <=> 2-hydroxy-atorvastatin-acid / ortho-hydroxy-atorvastatin acid [periplasm]. 2-hydroxy-atorvastatin-acid / ortho-hydroxy-atorvastatin acid diffusion extracellular to periplasm, no gene assigned.
- 2-hydroxy-atorvastatin-lactone-glucuronide [extracellular space] <=> 2-hydroxy-atorvastatin-lactone-glucuronide [periplasm]. 2-hydroxy-atorvastatin-lactone-glucuronide diffusion extracellular to periplasm, no gene assigned.
- 2-hydroxy-atorvastatin-lactone-glucuronide [periplasm] + H+ [periplasm] => 2-hydroxy-atorvastatin-lactone-glucuronide [cytosol] + H+ [cytosol]. Glucuronate transport in via proton symport 2-hydroxy-atorvastatin-lactone-glucuronide, periplasmatic, no gene assigned.
- 2-hydroxy-atorvastatin-lactone / ortho-hydroxy-atorvastatin lactone [cytosol] => 2-hydroxy-atorvastatin-lactone / ortho-hydroxy-atorvastatin lactone [periplasm]. beta-glucuronidase reaction product export 2-hydroxy-atorvastatin-lactone / ortho-hydroxy-atorvastatin lactone, periplasmatic, no gene assigned.
- 2-hydroxy-atorvastatin-lactone / ortho-hydroxy-atorvastatin lactone [extracellular space] <=> 2-hydroxy-atorvastatin-lactone / ortho-hydroxy-atorvastatin lactone [periplasm]. 2-hydroxy-atorvastatin-lactone / ortho-hydroxy-atorvastatin lactone diffusion extracellular to periplasm, no gene assigned.
- 2-hydroxy S-ibuprofen-glucuronide [extracellular space] <=> 2-hydroxy S-ibuprofen-glucuronide [periplasm]. 2-hydroxy S-ibuprofen-glucuronide diffusion extracellular to periplasm, no gene assigned.
- 2-hydroxy S-ibuprofen-glucuronide [periplasm] + H+ [periplasm] => 2-hydroxy S-ibuprofen-glucuronide [cytosol] + H+ [cytosol]. Glucuronate transport in via proton symport (in),2-hydroxy S-ibuprofen-glucuronide, periplasmatic, no gene assigned.
- 2-hydroxy-S-ibuprofen [cytosol] => 2-hydroxy-S-ibuprofen [periplasm]. beta-glucuronidase reaction product export,2-hydroxy-S-ibuprofen, periplasmatic, no gene assigned.
- 2-hydroxy-S-ibuprofen [extracellular space] <=> 2-hydroxy-S-ibuprofen [periplasm]. 2-hydroxy-S-ibuprofen diffusion extracellular to periplasm, no gene assigned.
- 2-Hydroxyphenylacetate [extracellular space] <=> 2-Hydroxyphenylacetate [periplasm]. 2-Hydroxyphenylacetate diffusion extracellular to periplasm, no gene assigned.
- 2-Hydroxyphenylacetate [periplasm] + H+ [periplasm] <=> 2-Hydroxyphenylacetate [cytosol] + H+ [cytosol]. 2-Hydroxyphenylacetate transport in via proton symport reversible, periplasmatic, no gene assigned.
- 2-Oxobutanoate [extracellular space] <=> 2-Oxobutanoate [periplasm]. 2-Oxobutanoate diffusion extracellular to periplasm, no gene assigned.
- 2-Oxobutanoate [periplasm] + H+ [periplasm] <=> 2-Oxobutanoate [cytosol] + H+ [cytosol]. 2-Oxobutanoate transport via proton symport, reversible, periplasmatic, no gene assigned.
- 2-Hydroxy Carbamazepine Glucuronide [extracellular space] <=> 2-Hydroxy Carbamazepine Glucuronide [periplasm]. 2-Hydroxy Carbamazepine Glucuronide diffusion extracellular to periplasm, no gene assigned.
- 2-Hydroxy Carbamazepine Glucuronide [periplasm] + H+ [periplasm] => 2-Hydroxy Carbamazepine Glucuronide [cytosol] + H+ [cytosol]. Glucuronate transport in via proton symport 2-Hydroxy Carbamazepine Glucuronide, periplasmatic, no gene assigned.
- 2-Hydroxycarbamazepine [cytosol] => 2-Hydroxycarbamazepine [periplasm]. beta-glucuronidase reaction product export 2-Hydroxycarbamazepine, periplasmatic, no gene assigned.
- 2-Hydroxycarbamazepine [extracellular space] <=> 2-Hydroxycarbamazepine [periplasm]. 2-Hydroxycarbamazepine diffusion extracellular to periplasm, no gene assigned.
- 2-Hydroxymetronidazole Glucuronide [extracellular space] <=> 2-Hydroxymetronidazole Glucuronide [periplasm]. 2-Hydroxymetronidazole Glucuronide diffusion extracellular to periplasm, no gene assigned.
- 2-Hydroxymetronidazole Glucuronide [periplasm] + H+ [periplasm] => 2-Hydroxymetronidazole Glucuronide [cytosol] + H+ [cytosol]. Glucuronate transport in via proton symport 2-Hydroxymetronidazole Glucuronide, periplasmatic, no gene assigned.
- 2-Hydroxymetronidazole [cytosol] => 2-Hydroxymetronidazole [periplasm]. beta-glucuronidase reaction product export 2-Hydroxymetronidazole, periplasmatic, no gene assigned.
- 2-Hydroxymetronidazole [extracellular space] <=> 2-Hydroxymetronidazole [periplasm]. 2-Hydroxymetronidazole diffusion extracellular to periplasm, no gene assigned.
- (3,4-dihydroxyphenyl)acetate [extracellular space] <=> (3,4-dihydroxyphenyl)acetate [periplasm]. (3,4-dihydroxyphenyl)acetate diffusion extracellular to periplasm, no gene assigned.
- (3,4-dihydroxyphenyl)acetate [periplasm] + H+ [periplasm] <=> (3,4-dihydroxyphenyl)acetate [cytosol] + H+ [cytosol]. (3,4-dihydroxyphenyl)acetate transport in via proton symport reversible, periplasmatic, no gene assigned.
- L-dopa [extracellular space] <=> L-dopa [periplasm]. L-dopa diffusion extracellular to periplasm, no gene assigned.
- L-dopa [periplasm] + Dopamine [cytosol] <=> L-dopa [cytosol] + Dopamine [periplasm]. L-Dopa/Dopamine antiport, periplasmatic, no gene assigned.
- Dopamine [extracellular space] <=> Dopamine [periplasm]. Dopamine diffusion extracellular to periplasm, no gene assigned.
- 3-hydroxy S-ibuprofen-glucuronide [extracellular space] <=> 3-hydroxy S-ibuprofen-glucuronide [periplasm]. 3-hydroxy S-ibuprofen-glucuronide diffusion extracellular to periplasm, no gene assigned.
- 3-hydroxy S-ibuprofen-glucuronide [periplasm] + H+ [periplasm] => 3-hydroxy S-ibuprofen-glucuronide [cytosol] + H+ [cytosol]. Glucuronate transport in via proton symport (in),3-hydroxy S-ibuprofen-glucuronide, periplasmatic, no gene assigned.
- 3-hydroxy S-ibuprofen [cytosol] => 3-hydroxy S-ibuprofen [periplasm]. beta-glucuronidase reaction product export,3-hydroxy S-ibuprofen, periplasmatic, no gene assigned.
- 3-hydroxy S-ibuprofen [extracellular space] <=> 3-hydroxy S-ibuprofen [periplasm]. 3-hydroxy S-ibuprofen diffusion extracellular to periplasm, no gene assigned.
- 3-Hydroxyphenylacetate [extracellular space] <=> 3-Hydroxyphenylacetate [periplasm]. 3-Hydroxyphenylacetate diffusion extracellular to periplasm, no gene assigned.
- 3-Hydroxyphenylacetate [periplasm] + H+ [periplasm] <=> 3-Hydroxyphenylacetate [cytosol] + H+ [cytosol]. 3-Hydroxyphenylacetate transport in via proton symport reversible, periplasmatic, no gene assigned.
- 3-methoxy-acetaminophen [cytosol] => 3-methoxy-acetaminophen [periplasm]. beta-glucuronidase reaction product export 3-methoxy-acetaminophen, periplasmatic, no gene assigned.
- 3-methoxy-acetaminophen [extracellular space] <=> 3-methoxy-acetaminophen [periplasm]. 3-methoxy-acetaminophen diffusion extracellular to periplasm, no gene assigned.
- 3-Hydroxy Carbamazepine Glucuronide [extracellular space] <=> 3-Hydroxy Carbamazepine Glucuronide [periplasm]. 3-Hydroxy Carbamazepine Glucuronide diffusion extracellular to periplasm, no gene assigned.
- 3-Hydroxy Carbamazepine Glucuronide [periplasm] + H+ [periplasm] => 3-Hydroxy Carbamazepine Glucuronide [cytosol] + H+ [cytosol]. Glucuronate transport in via proton symport 3-Hydroxy Carbamazepine Glucuronide, periplasmatic, no gene assigned.
- 3-Hydroxycarbamazepine [cytosol] => 3-Hydroxycarbamazepine [periplasm]. beta-glucuronidase reaction product export 3-Hydroxycarbamazepine, periplasmatic, no gene assigned.
- 3-Hydroxycarbamazepine [extracellular space] <=> 3-Hydroxycarbamazepine [periplasm]. 3-Hydroxycarbamazepine diffusion extracellular to periplasm, no gene assigned.
- 3-Hydroxydesloratadine Glucuronide [extracellular space] <=> 3-Hydroxydesloratadine Glucuronide [periplasm]. 3-Hydroxydesloratadine Glucuronide diffusion extracellular to periplasm, no gene assigned.
- 3-Hydroxydesloratadine Glucuronide [periplasm] + H+ [periplasm] => 3-Hydroxydesloratadine Glucuronide [cytosol] + H+ [cytosol]. Glucuronate transport in via proton symport 3-Hydroxydesloratadine Glucuronide, periplasmatic, no gene assigned.
- 3-Hydroxydesloratadine [cytosol] => 3-Hydroxydesloratadine [periplasm]. beta-glucuronidase reaction product export 3-Hydroxydesloratadine, periplasmatic, no gene assigned.
- 3-Hydroxydesloratadine [extracellular space] <=> 3-Hydroxydesloratadine [periplasm]. 3-Hydroxydesloratadine diffusion extracellular to periplasm, no gene assigned.
- 3-Hydroxy N-Desethylamiodarone Glucuronide (3-Hydroxy_MDEA_Glc) (M15) [extracellular space] <=> 3-Hydroxy N-Desethylamiodarone Glucuronide (3-Hydroxy_MDEA_Glc) (M15) [periplasm]. 3-Hydroxy N-Desethylamiodarone Glucuronide (3-Hydroxy_MDEA_Glc) (M15) diffusion extracellular to periplasm, no gene assigned.
- 3-Hydroxy N-Desethylamiodarone Glucuronide (3-Hydroxy_MDEA_Glc) (M15) [periplasm] + H+ [periplasm] => 3-Hydroxy N-Desethylamiodarone Glucuronide (3-Hydroxy_MDEA_Glc) (M15) [cytosol] + H+ [cytosol]. Glucuronate transport in via proton symport 3-Hydroxy N-Desethylamiodarone Glucuronide (3-Hydroxy_MDEA_Glc) (M15), periplasmatic, no gene assigned.
- 3-Hydroxy N-Desethylamiodarone (3-Hydroxy_MDEA) (M8) [cytosol] => 3-Hydroxy N-Desethylamiodarone (3-Hydroxy_MDEA) (M8) [periplasm]. beta-glucuronidase reaction product export 3-Hydroxy N-Desethylamiodarone (3-Hydroxy_MDEA) (M8), periplasmatic, no gene assigned.
- 3-Hydroxy N-Desethylamiodarone (3-Hydroxy_MDEA) (M8) [extracellular space] <=> 3-Hydroxy N-Desethylamiodarone (3-Hydroxy_MDEA) (M8) [periplasm]. 3-Hydroxy N-Desethylamiodarone (3-Hydroxy_MDEA) (M8) diffusion extracellular to periplasm, no gene assigned.
- 3-Hydroxymorphinan O-Glucuronide [extracellular space] <=> 3-Hydroxymorphinan O-Glucuronide [periplasm]. 3-Hydroxymorphinan O-Glucuronide diffusion extracellular to periplasm, no gene assigned.
- 3-Hydroxymorphinan O-Glucuronide [periplasm] + H+ [periplasm] => 3-Hydroxymorphinan O-Glucuronide [cytosol] + H+ [cytosol]. Glucuronate transport in via proton symport 3-Hydroxymorphinan O-Glucuronide, periplasmatic, no gene assigned.
- 3-Hydroxymorphinan [cytosol] => 3-Hydroxymorphinan [periplasm]. beta-glucuronidase reaction product export 3-Hydroxymorphinan, periplasmatic, no gene assigned.
- 3-Hydroxymorphinan [extracellular space] <=> 3-Hydroxymorphinan [periplasm]. 3-Hydroxymorphinan diffusion extracellular to periplasm, no gene assigned.
- 4-Aminobutanoate [extracellular space] <=> 4-Aminobutanoate [periplasm]. 4-Aminobutanoate diffusion extracellular to periplasm, no gene assigned.
- 4-Aminobutanoate [periplasm] + H+ [periplasm] => 4-Aminobutanoate [cytosol] + H+ [cytosol]. 4-aminobutyrate reversible transport in via proton symport, irreversible, periplasmatic, no gene assigned.
- 4-Aminobutanoate [cytosol] + L-glutamate [periplasm] <=> 4-Aminobutanoate [periplasm] + L-glutamate [cytosol]. 4-aminobutyrate/glutamate antiport, periplasmatic, no gene assigned.
- 4-Aminobenzoate [extracellular space] <=> 4-Aminobenzoate [periplasm]. 4-Aminobenzoate diffusion extracellular to periplasm, no gene assigned.
- 4-Aminobenzoate [periplasm] + H+ [periplasm] => 4-Aminobenzoate [cytosol] + H+ [cytosol]. 4-aminobenzoic acid transport via proton symport, periplasmatic, no gene assigned.
- 4-Dehydroxytempol 1-O-Glucuronide [extracellular space] <=> 4-Dehydroxytempol 1-O-Glucuronide [periplasm]. 4-Dehydroxytempol 1-O-Glucuronide diffusion extracellular to periplasm, no gene assigned.
- 4-Dehydroxytempol 1-O-Glucuronide [periplasm] + H+ [periplasm] => 4-Dehydroxytempol 1-O-Glucuronide [cytosol] + H+ [cytosol]. Glucuronate transport in via proton symport 4-Dehydroxytempol 1-O-Glucuronide, periplasmatic, no gene assigned.
- 4-Dehydroxytempol [cytosol] => 4-Dehydroxytempol [periplasm]. beta-glucuronidase reaction product export 4-Dehydroxytempol, periplasmatic, no gene assigned.
- 4-Dehydroxytempol [extracellular space] <=> 4-Dehydroxytempol [periplasm]. 4-Dehydroxytempol diffusion extracellular to periplasm, no gene assigned.
- 4-OH-midazolam-glucuronide [extracellular space] <=> 4-OH-midazolam-glucuronide [periplasm]. 4-OH-midazolam-glucuronide diffusion extracellular to periplasm, no gene assigned.
- 4-OH-midazolam-glucuronide [periplasm] + H+ [periplasm] => 4-OH-midazolam-glucuronide [cytosol] + H+ [cytosol]. Glucuronate transport in via proton symport 4-OH-midazolam-glucuronide, periplasmatic, no gene assigned.
- 4-OH-midazolam [cytosol] => 4-OH-midazolam [periplasm]. beta-glucuronidase reaction product export 4-OH-midazolam, periplasmatic, no gene assigned.
- 4-OH-midazolam [extracellular space] <=> 4-OH-midazolam [periplasm]. 4-OH-midazolam diffusion extracellular to periplasm, no gene assigned.
- 4-Hydroxydiclofenac Glucuronide [extracellular space] <=> 4-Hydroxydiclofenac Glucuronide [periplasm]. 4-Hydroxydiclofenac Glucuronide diffusion extracellular to periplasm, no gene assigned.
- 4-Hydroxydiclofenac Glucuronide [periplasm] + H+ [periplasm] => 4-Hydroxydiclofenac Glucuronide [cytosol] + H+ [cytosol]. Glucuronate transport in via proton symport 4-Hydroxydiclofenac Glucuronide, periplasmatic, no gene assigned.
- 4-Hydroxydiclofenac [cytosol] => 4-Hydroxydiclofenac [periplasm]. beta-glucuronidase reaction product export 4-Hydroxydiclofenac, periplasmatic, no gene assigned.
- 4-Hydroxydiclofenac [extracellular space] <=> 4-Hydroxydiclofenac [periplasm]. 4-Hydroxydiclofenac diffusion extracellular to periplasm, no gene assigned.
- 4-Hydroxybenzyl Ketoprofen Glucuronide [extracellular space] <=> 4-Hydroxybenzyl Ketoprofen Glucuronide [periplasm]. 4-Hydroxybenzyl Ketoprofen Glucuronide diffusion extracellular to periplasm, no gene assigned.
- 4-Hydroxybenzyl Ketoprofen Glucuronide [periplasm] + H+ [periplasm] => 4-Hydroxybenzyl Ketoprofen Glucuronide [cytosol] + H+ [cytosol]. Glucuronate transport in via proton symport 4-Hydroxybenzyl Ketoprofen Glucuronide, periplasmatic, no gene assigned.
- 4-Hydroxybenzyl Ketoprofen [cytosol] => 4-Hydroxybenzyl Ketoprofen [periplasm]. beta-glucuronidase reaction product export 4-Hydroxybenzyl Ketoprofen, periplasmatic, no gene assigned.
- 4-Hydroxybenzyl Ketoprofen [extracellular space] <=> 4-Hydroxybenzyl Ketoprofen [periplasm]. 4-Hydroxybenzyl Ketoprofen diffusion extracellular to periplasm, no gene assigned.
- 4-Hydroxy Levamisole Glucuronide [extracellular space] <=> 4-Hydroxy Levamisole Glucuronide [periplasm]. 4-Hydroxy Levamisole Glucuronide diffusion extracellular to periplasm, no gene assigned.
- 4-Hydroxy Levamisole Glucuronide [periplasm] + H+ [periplasm] => 4-Hydroxy Levamisole Glucuronide [cytosol] + H+ [cytosol]. Glucuronate transport in via proton symport 4-Hydroxy Levamisole Glucuronide, periplasmatic, no gene assigned.
- 4-Hydroxy Levamisole (M1) [cytosol] => 4-Hydroxy Levamisole (M1) [periplasm]. beta-glucuronidase reaction product export 4-Hydroxy Levamisole (M1), periplasmatic, no gene assigned.
- 4-Hydroxy Levamisole (M1) [extracellular space] <=> 4-Hydroxy Levamisole (M1) [periplasm]. 4-Hydroxy Levamisole (M1) diffusion extracellular to periplasm, no gene assigned.
- 4-Hydroxymethamphetamine Glucuronide [extracellular space] <=> 4-Hydroxymethamphetamine Glucuronide [periplasm]. 4-Hydroxymethamphetamine Glucuronide diffusion extracellular to periplasm, no gene assigned.
- 4-Hydroxymethamphetamine Glucuronide [periplasm] + H+ [periplasm] => 4-Hydroxymethamphetamine Glucuronide [cytosol] + H+ [cytosol]. Glucuronate transport in via proton symport 4-Hydroxymethamphetamine Glucuronide, periplasmatic, no gene assigned.
- 4-Hydroxymethamphetamine [cytosol] => 4-Hydroxymethamphetamine [periplasm]. beta-glucuronidase reaction product export 4-Hydroxymethamphetamine, periplasmatic, no gene assigned.
- 4-Hydroxymethamphetamine [extracellular space] <=> 4-Hydroxymethamphetamine [periplasm]. 4-Hydroxymethamphetamine diffusion extracellular to periplasm, no gene assigned.
- 4-Hydroxypropranolol Glucuronide [extracellular space] <=> 4-Hydroxypropranolol Glucuronide [periplasm]. 4-Hydroxypropranolol Glucuronide diffusion extracellular to periplasm, no gene assigned.
- 4-Hydroxypropranolol Glucuronide [periplasm] + H+ [periplasm] => 4-Hydroxypropranolol Glucuronide [cytosol] + H+ [cytosol]. Glucuronate transport in via proton symport 4-Hydroxypropranolol Glucuronide, periplasmatic, no gene assigned.
- 4-Hydroxypropanolol [cytosol] => 4-Hydroxypropanolol [periplasm]. beta-glucuronidase reaction product export 4-Hydroxypropanolol, periplasmatic, no gene assigned.
- 4-Hydroxypropanolol [extracellular space] <=> 4-Hydroxypropanolol [periplasm]. 4-Hydroxypropanolol diffusion extracellular to periplasm, no gene assigned.
- 4-Hydroxy Triazolam Glucuronide [extracellular space] <=> 4-Hydroxy Triazolam Glucuronide [periplasm]. 4-Hydroxy Triazolam Glucuronide diffusion extracellular to periplasm, no gene assigned.
- 4-Hydroxy Triazolam Glucuronide [periplasm] + H+ [periplasm] => 4-Hydroxy Triazolam Glucuronide [cytosol] + H+ [cytosol]. Glucuronate transport in via proton symport 4-Hydroxy Triazolam Glucuronide, periplasmatic, no gene assigned.
- 4-Hydroxytriazolam [cytosol] => 4-Hydroxytriazolam [periplasm]. beta-glucuronidase reaction product export 4-Hydroxytriazolam, periplasmatic, no gene assigned.
- 4-Hydroxytriazolam [extracellular space] <=> 4-Hydroxytriazolam [periplasm]. 4-Hydroxytriazolam diffusion extracellular to periplasm, no gene assigned.
- 4-Hydroxyvoriconazole Glucuronide [extracellular space] <=> 4-Hydroxyvoriconazole Glucuronide [periplasm]. 4-Hydroxyvoriconazole Glucuronide diffusion extracellular to periplasm, no gene assigned.
- 4-Hydroxyvoriconazole Glucuronide [periplasm] + H+ [periplasm] => 4-Hydroxyvoriconazole Glucuronide [cytosol] + H+ [cytosol]. Glucuronate transport in via proton symport 4-Hydroxyvoriconazole Glucuronide, periplasmatic, no gene assigned.
- 4-Hydroxyvoriconazole [cytosol] => 4-Hydroxyvoriconazole [periplasm]. beta-glucuronidase reaction product export 4-Hydroxyvoriconazole, periplasmatic, no gene assigned.
- 4-Hydroxyvoriconazole [extracellular space] <=> 4-Hydroxyvoriconazole [periplasm]. 4-Hydroxyvoriconazole diffusion extracellular to periplasm, no gene assigned.
- 5-Aminosalicylic Acid (Mesalamine) [extracellular space] <=> 5-Aminosalicylic Acid (Mesalamine) [periplasm]. 5-aminosalicylic acid (Mesalamine) diffusion extracellular to periplasm, no gene assigned.
- 5-Aminosalicylic Acid (Mesalamine) [periplasm] <=> 5-Aminosalicylic Acid (Mesalamine) [cytosol]. 5-aminosalicylic acid permease, periplasmatic, no gene assigned.
- 5-Fluorouracil [extracellular space] <=> 5-Fluorouracil [periplasm]. 5-Fluorouracil diffusion extracellular to periplasm, no gene assigned.
- 5-Fluorouracil [periplasm] <=> 5-Fluorouracil [cytosol]. 5-Fluorouracil transport via Faciliated Diffusion, periplasmatic, no gene assigned.
- 5-Methyltetrahydrofolate [extracellular space] <=> 5-Methyltetrahydrofolate [periplasm]. 5-Methyltetrahydrofolate diffusion extracellular to periplasm, no gene assigned.
- 5-hydroxy-fluvastatin-glucuronide [extracellular space] <=> 5-hydroxy-fluvastatin-glucuronide [periplasm]. 5-hydroxy-fluvastatin-glucuronide diffusion extracellular to periplasm, no gene assigned.
- 5-hydroxy-fluvastatin-glucuronide [periplasm] + H+ [periplasm] => 5-hydroxy-fluvastatin-glucuronide [cytosol] + H+ [cytosol]. Glucuronate transport in via proton symport 5-hydroxy-fluvastatin-glucuronide, periplasmatic, no gene assigned.
- 5-hydroxy-fluvastatin [cytosol] => 5-hydroxy-fluvastatin [periplasm]. beta-glucuronidase reaction product export 5-hydroxy-fluvastatin, periplasmatic, no gene assigned.
- 5-hydroxy-fluvastatin [extracellular space] <=> 5-hydroxy-fluvastatin [periplasm]. 5-hydroxy-fluvastatin diffusion extracellular to periplasm, no gene assigned.
- 5-Hydroxy-Sulfapyridine-O-Glucuronide [extracellular space] <=> 5-Hydroxy-Sulfapyridine-O-Glucuronide [periplasm]. 5-Hydroxy-Sulfapyridine-O-Glucuronide diffusion extracellular to periplasm, no gene assigned.
- 5-Hydroxy-Sulfapyridine-O-Glucuronide [periplasm] + H+ [periplasm] => 5-Hydroxy-Sulfapyridine-O-Glucuronide [cytosol] + H+ [cytosol]. Glucuronate transport in via proton symport 5-Hydroxy-Sulfapyridine-O-Glucuronide, periplasmatic, no gene assigned.
- 5-Hydroxy-Sulfapyridine [cytosol] => 5-Hydroxy-Sulfapyridine [periplasm]. beta-glucuronidase reaction product export 5-Hydroxy-Sulfapyridine, periplasmatic, no gene assigned.
- 5-Hydroxy-Sulfapyridine [extracellular space] <=> 5-Hydroxy-Sulfapyridine [periplasm]. 5-Hydroxy-Sulfapyridine diffusion extracellular to periplasm, no gene assigned.
- 6-beta-OH-gliclazide-glucuronide [extracellular space] <=> 6-beta-OH-gliclazide-glucuronide [periplasm]. 6-beta-OH-gliclazide-glucuronide diffusion extracellular to periplasm, no gene assigned.
- 6-beta-OH-gliclazide-glucuronide [periplasm] + H+ [periplasm] => 6-beta-OH-gliclazide-glucuronide [cytosol] + H+ [cytosol]. Glucuronate transport in via proton symport 6-beta-OH-gliclazide-glucuronide, periplasmatic, no gene assigned.
- 6-beta-OH-gliclazide [cytosol] => 6-beta-OH-gliclazide [periplasm]. beta-glucuronidase reaction product export 6-beta-OH-gliclazide, periplasmatic, no gene assigned.
- 6-beta-OH-gliclazide [extracellular space] <=> 6-beta-OH-gliclazide [periplasm]. 6-beta-OH-gliclazide diffusion extracellular to periplasm, no gene assigned.
- 6-hydroxy-fluvastatin-glucuronide [extracellular space] <=> 6-hydroxy-fluvastatin-glucuronide [periplasm]. 6-hydroxy-fluvastatin-glucuronide diffusion extracellular to periplasm, no gene assigned.
- 6-hydroxy-fluvastatin-glucuronide [periplasm] + H+ [periplasm] => 6-hydroxy-fluvastatin-glucuronide [cytosol] + H+ [cytosol]. Glucuronate transport in via proton symport 6-hydroxy-fluvastatin-glucuronide, periplasmatic, no gene assigned.
- 6-hydroxy-fluvastatin [cytosol] => 6-hydroxy-fluvastatin [periplasm]. beta-glucuronidase reaction product export 6-hydroxy-fluvastatin, periplasmatic, no gene assigned.
- 6-hydroxy-fluvastatin [extracellular space] <=> 6-hydroxy-fluvastatin [periplasm]. 6-hydroxy-fluvastatin diffusion extracellular to periplasm, no gene assigned.
- 7-Aminoclonazepam [extracellular space] <=> 7-Aminoclonazepam [periplasm]. 7-Aminoclonazepam diffusion extracellular to periplasm, no gene assigned.
- 7-beta-OH-gliclazide-glucuronide [extracellular space] <=> 7-beta-OH-gliclazide-glucuronide [periplasm]. 7-beta-OH-gliclazide-glucuronide diffusion extracellular to periplasm, no gene assigned.
- 7-beta-OH-gliclazide-glucuronide [periplasm] + H+ [periplasm] => 7-beta-OH-gliclazide-glucuronide [cytosol] + H+ [cytosol]. Glucuronate transport in via proton symport (in),7-beta-OH-gliclazide-glucuronide, periplasmatic, no gene assigned.
- 7-beta-OH-gliclazide [cytosol] => 7-beta-OH-gliclazide [periplasm]. beta-glucuronidase reaction product export,7-beta-OH-gliclazide, periplasmatic, no gene assigned.
- 7-beta-OH-gliclazide [extracellular space] <=> 7-beta-OH-gliclazide [periplasm]. 7-beta-OH-gliclazide diffusion extracellular to periplasm, no gene assigned.
- 7-Dehydrochenodeoxycholate [extracellular space] <=> 7-Dehydrochenodeoxycholate [periplasm]. 7-Dehydrochenodeoxycholate diffusion extracellular to periplasm, no gene assigned.
- 3alpha,12alpha-Dihydroxy-7-oxo-5beta-cholanate [extracellular space] <=> 3alpha,12alpha-Dihydroxy-7-oxo-5beta-cholanate [periplasm]. 3alpha,12alpha-Dihydroxy-7-oxo-5beta-cholanate diffusion extracellular to periplasm, no gene assigned.
- 3alpha,12alpha-Dihydroxy-7-oxo-5beta-cholanate [periplasm] + H+ [periplasm] <=> 3alpha,12alpha-Dihydroxy-7-oxo-5beta-cholanate [cytosol] + H+ [cytosol]. Bile acid transport, 7-Dehydrocholate, periplasmatic, no gene assigned.
- 7-hydroxy-Efavirenz Glucuronide [extracellular space] <=> 7-hydroxy-Efavirenz Glucuronide [periplasm]. 7-hydroxy-Efavirenz Glucuronide diffusion extracellular to periplasm, no gene assigned.
- 7-hydroxy-Efavirenz Glucuronide [periplasm] + H+ [periplasm] => 7-hydroxy-Efavirenz Glucuronide [cytosol] + H+ [cytosol]. Glucuronate transport in via proton symport 7-hydroxy-Efavirenz Glucuronide, periplasmatic, no gene assigned.
- 7-hydroxy-Efavirenz [cytosol] => 7-hydroxy-Efavirenz [periplasm]. beta-glucuronidase reaction product export 7-hydroxy-Efavirenz, periplasmatic, no gene assigned.
- 7-hydroxy-Efavirenz [extracellular space] <=> 7-hydroxy-Efavirenz [periplasm]. 7-hydroxy-Efavirenz diffusion extracellular to periplasm, no gene assigned.
- 8,14-Dihydroxyefavirenz Glucuronide [extracellular space] <=> 8,14-Dihydroxyefavirenz Glucuronide [periplasm]. 8,14-Dihydroxyefavirenz Glucuronide diffusion extracellular to periplasm, no gene assigned.
- 8,14-Dihydroxyefavirenz Glucuronide [periplasm] + H+ [periplasm] => 8,14-Dihydroxyefavirenz Glucuronide [cytosol] + H+ [cytosol]. Glucuronate transport in via proton symport 8 14-Dihydroxyefavirenz Glucuronide, periplasmatic, no gene assigned.
- 8,14-Dihydroxyefavirenz [cytosol] => 8,14-Dihydroxyefavirenz [periplasm]. beta-glucuronidase reaction product export 8 14-Dihydroxyefavirenz, periplasmatic, no gene assigned.
- 8,14-Dihydroxyefavirenz [extracellular space] <=> 8,14-Dihydroxyefavirenz [periplasm]. 8,14-Dihydroxyefavirenz diffusion extracellular to periplasm, no gene assigned.
- 8-hydroxy-Efavirenz Glucuronide [extracellular space] <=> 8-hydroxy-Efavirenz Glucuronide [periplasm]. 8-hydroxy-Efavirenz Glucuronide diffusion extracellular to periplasm, no gene assigned.
- 8-hydroxy-Efavirenz Glucuronide [periplasm] + H+ [periplasm] => 8-hydroxy-Efavirenz Glucuronide [cytosol] + H+ [cytosol]. Glucuronate transport in via proton symport 8-hydroxy-Efavirenz Glucuronide, periplasmatic, no gene assigned.
- 8-hydroxy-Efavirenz [cytosol] => 8-hydroxy-Efavirenz [periplasm]. beta-glucuronidase reaction product export 8-hydroxy-Efavirenz, periplasmatic, no gene assigned.
- 8-hydroxy-Efavirenz [extracellular space] <=> 8-hydroxy-Efavirenz [periplasm]. 8-hydroxy-Efavirenz diffusion extracellular to periplasm, no gene assigned.
- N-Acetyl-5-Aminosalicylic Acid [cytosol] <=> N-Acetyl-5-Aminosalicylic Acid [periplasm]. N-Acetyl-5-Aminosalicylic Acid permease, periplasmatic, no gene assigned.
- N-Acetyl-5-Aminosalicylic Acid [extracellular space] <=> N-Acetyl-5-Aminosalicylic Acid [periplasm]. N-Acetyl-5-Aminosalicylic Acid diffusion extracellular to periplasm, no gene assigned.
- Acetoacetate [extracellular space] <=> Acetoacetate [periplasm]. acetoacetate diffusion extracellular to periplasm, no gene assigned.
- Acetoacetate [periplasm] + H+ [periplasm] <=> Acetoacetate [cytosol] + H+ [cytosol]. Acetoacetate Transport via Proton Symport, periplasmatic, no gene assigned.
- Acetaldehyde [extracellular space] <=> Acetaldehyde [periplasm]. acetaldehyde diffusion extracellular to periplasm, no gene assigned.
- Acetaldehyde [periplasm] <=> Acetaldehyde [cytosol]. Acetaldehyde Reversible Transport, periplasmatic, no gene assigned.
- N-acetyl-D-glucosamine [extracellular space] <=> N-acetyl-D-glucosamine [periplasm]. N-acetyl-D-glucosamine diffusion extracellular to periplasm, no gene assigned.
- N-acetyl-D-glucosamine [periplasm] + Phosphoenolpyruvate [cytosol] => N-acetyl-D-glucosamine 6-phosphate(2-) [cytosol] + Pyruvate [cytosol]. N-Acetyl-D-glucosamine transport via PEP:Pyr PTS, periplasmatic, no gene assigned.
- N-Acetylisoniazid [cytosol] <=> N-Acetylisoniazid [periplasm]. N-Acetylisoniazid permease, periplasmatic, no gene assigned.
- N-Acetylisoniazid [extracellular space] <=> N-Acetylisoniazid [periplasm]. N-Acetylisoniazid diffusion extracellular to periplasm, no gene assigned.
- Acetaminophen glucuronide [extracellular space] <=> Acetaminophen glucuronide [periplasm]. Acetaminophen glucuronide diffusion extracellular to periplasm, no gene assigned.
- Acetaminophen glucuronide [periplasm] + H+ [periplasm] => Acetaminophen glucuronide [cytosol] + H+ [cytosol]. Glucuronate transport in via proton symport Acetaminophen glucuronide, periplasmatic, no gene assigned.
- Acetaminophen Glucuronide [extracellular space] <=> Acetaminophen Glucuronide [periplasm]. Acetaminophen Glucuronide diffusion extracellular to periplasm, no gene assigned.
- Acetaminophen Glucuronide [periplasm] + H+ [periplasm] => Acetaminophen Glucuronide [cytosol] + H+ [cytosol]. Glucuronate transport in via proton symport Acetaminophen Glucuronide, periplasmatic, no gene assigned.
- acetaminophen/ paracetamol [cytosol] => acetaminophen/ paracetamol [periplasm]. beta-glucuronidase reaction product export Acetaminophen, periplasmatic, no gene assigned.
- acetaminophen/ paracetamol [extracellular space] <=> acetaminophen/ paracetamol [periplasm]. acetaminophen/ paracetamol diffusion extracellular to periplasm, no gene assigned.
- Acetyl 4-Aminobenzoylglycine Glucuronide [extracellular space] <=> Acetyl 4-Aminobenzoylglycine Glucuronide [periplasm]. Acetyl 4-Aminobenzoylglycine Glucuronide diffusion extracellular to periplasm, no gene assigned.
- Acetyl 4-Aminobenzoylglycine Glucuronide [periplasm] + H+ [periplasm] => Acetyl 4-Aminobenzoylglycine Glucuronide [cytosol] + H+ [cytosol]. Glucuronate transport in via proton symport Acetyl 4-Aminobenzoylglycine Glucuronide, periplasmatic, no gene assigned.
- Acetyl 4-Aminobenzoylglycine [cytosol] => Acetyl 4-Aminobenzoylglycine [periplasm]. beta-glucuronidase reaction product export Acetyl 4-Aminobenzoylglycine, periplasmatic, no gene assigned.
- Acetyl 4-Aminobenzoylglycine [extracellular space] <=> Acetyl 4-Aminobenzoylglycine [periplasm]. Acetyl 4-Aminobenzoylglycine diffusion extracellular to periplasm, no gene assigned.
- Acetate [extracellular space] <=> Acetate [periplasm]. acetate diffusion extracellular to periplasm, no gene assigned.
- Acetate [periplasm] <=> Acetate [cytosol]. acetate transporter, periplasmatic, no gene assigned.
- Adenosine [extracellular space] <=> Adenosine [periplasm]. Adenosine diffusion extracellular to periplasm, no gene assigned.
- Adenosine [periplasm] + H+ [periplasm] <=> Adenosine [cytosol] + H+ [cytosol]. Adenosine Transport Cnt3, periplasmatic, no gene assigned.
- Adenosylcobalamin [extracellular space] <=> Adenosylcobalamin [periplasm]. Adenosylcobalamin diffusion extracellular to periplasm, no gene assigned.

Subsystem: Transport, periplasmatic